Reactions with no subsystem in Latilactobacillus curvatus (part 1 of 2)
Subsystem of Latilactobacillus_curvatus_ELA204023__testmultiplegenomes.RAST.fbamodel (TheMEMOLab/SalmonMicrobialGenomeAtlas_SMGA), a genome-scale metabolic model of Latilactobacillus curvatus. It holds 194 reactions and 173 genes.

- NADH + H+ + Menaquinone 8 -> NAD + Menaquinol 8 in the cytosol_0. NADH dehydrogenase (menaquinone-8 & 0 protons) (EC 1.6.5.3), encoded by Latilactobacillus_curvatus_ELA204023__testmultiplegenomes.RAST.CDS.1126 or Latilactobacillus_curvatus_ELA204023__testmultiplegenomes.RAST.CDS.1693.
- NADH + H+ + 2-Demethylmenaquinone 8 -> NAD + 2-Demethylmenaquinol 8 in the cytosol_0. quinone reductase (EC 1.6.5.2, 1.6.5.3), encoded by Latilactobacillus_curvatus_ELA204023__testmultiplegenomes.RAST.CDS.1693 or Latilactobacillus_curvatus_ELA204023__testmultiplegenomes.RAST.CDS.1126.
- L-Lactate + Ubiquinone-8 -> Pyruvate + Ubiquinol-8 in the cytosol_0. lactate oxidation (EC 1.1.2.3), encoded by Latilactobacillus_curvatus_ELA204023__testmultiplegenomes.RAST.CDS.1419.
- Pyruvate + UTP -> UDP + Phosphoenolpyruvate + H+ in the cytosol_0. UTP pyruvate 2 O phosphotransferase (EC 2.7.1.40), encoded by Latilactobacillus_curvatus_ELA204023__testmultiplegenomes.RAST.CDS.197.
- Pyruvate + CTP -> Phosphoenolpyruvate + H+ + CDP in the cytosol_0. CTP pyruvate 2 O phosphotransferase (EC 2.7.1.40), encoded by Latilactobacillus_curvatus_ELA204023__testmultiplegenomes.RAST.CDS.197.
- Pyruvate + D-Arabinose -> KDO in the cytosol_0. 3 deoxy D manno octulosonate D arabinose lyase pyruvate forming (EC 4.1.2.23), encoded by unknown gene.
- L-Lactate + Menaquinone 8 -> Pyruvate + Menaquinol 8 in the cytosol_0. L-Lactate dehydrogenase (menaquinone) (EC 1.1.2.3), encoded by Latilactobacillus_curvatus_ELA204023__testmultiplegenomes.RAST.CDS.1419.
- NAD + Dihydrolipoamide <-> NADH + H+ + Lipoamide in the cytosol_0. Dihydrolipoamide:NAD+ oxidoreductase (EC 1.8.1.4), encoded by Latilactobacillus_curvatus_ELA204023__testmultiplegenomes.RAST.CDS.830.
- 2 H+ + 2 Reducedferredoxin <-> 2 Oxidizedferredoxin + H2 in the cytosol_0. hydrogen ferredoxin oxidoreductase (EC 1.12.7.2, 1.12.99.-), encoded by (Latilactobacillus_curvatus_ELA204023__testmultiplegenomes.RAST.CDS.1262 or Latilactobacillus_curvatus_ELA204023__testmultiplegenomes.RAST.CDS.669) or Latilactobacillus_curvatus_ELA204023__testmultiplegenomes.RAST.CDS.272 or Latilactobacillus_curvatus_ELA204023__testmultiplegenomes.RAST.CDS.273.
- -> DNA replication in the cytosol_0. DNA replication, encoded by Latilactobacillus_curvatus_ELA204023__testmultiplegenomes.RAST.CDS.1216 or (Latilactobacillus_curvatus_ELA204023__testmultiplegenomes.RAST.CDS.195 and Latilactobacillus_curvatus_ELA204023__testmultiplegenomes.RAST.CDS.204 and Latilactobacillus_curvatus_ELA204023__testmultiplegenomes.RAST.CDS.1671 and Latilactobacillus_curvatus_ELA204023__testmultiplegenomes.RAST.CDS.992 and Latilactobacillus_curvatus_ELA204023__testmultiplegenomes.RAST.CDS.985 and Latilactobacillus_curvatus_ELA204023__testmultiplegenomes.RAST.CDS.237 and Latilactobacillus_curvatus_ELA204023__testmultiplegenomes.RAST.CDS.816 and Latilactobacillus_curvatus_ELA204023__testmultiplegenomes.RAST.CDS.987 and Latilactobacillus_curvatus_ELA204023__testmultiplegenomes.RAST.CDS.214 and Latilactobacillus_curvatus_ELA204023__testmultiplegenomes.RAST.CDS.203 and Latilactobacillus_curvatus_ELA204023__testmultiplegenomes.RAST.CDS.88 and Latilactobacillus_curvatus_ELA204023__testmultiplegenomes.RAST.CDS.626 and Latilactobacillus_curvatus_ELA204023__testmultiplegenomes.RAST.CDS.991 and Latilactobacillus_curvatus_ELA204023__testmultiplegenomes.RAST.CDS.988 and Latilactobacillus_curvatus_ELA204023__testmultiplegenomes.RAST.CDS.1495 and Latilactobacillus_curvatus_ELA204023__testmultiplegenomes.RAST.CDS.620) or Latilactobacillus_curvatus_ELA204023__testmultiplegenomes.RAST.CDS.1440.
- 0.00280616 Ubiquinone-8 + 0.285438 L-Lysine + 0.00280616 Tetrahydrofolate + 0.0134264 dCTP + 0.00280616 ACP + Protein biosynthesis + 35.5403 H2O + 0.219088 L-Glutamate + 0.120677 L-Tyrosine + DNA replication + 0.50987 Glycine + 0.00280616 NAD + 0.00280616 Riboflavin + 0.0186176 TTP + 0.00280616 Putrescine + 0.0134264 dGTP + 0.00280616 Sulfate + 0.00280616 Mg + 0.00280616 Calomide + 0.00280616 Cu2+ + 0.00280616 5-Methyltetrahydrofolate + RNA transcription + 0.00280616 BIOT + 0.00280616 GSH + 0.00280616 FAD + 0.375389 L-Leucine + 0.241799 L-Isoleucine + 0.00280616 Fe2+ + 0.00280616 Siroheme + 0.135407 GTP + 0.184355 L-Proline + 0.00280616 FMN + 0.00280616 UDP-N-acetylglucosamine + 0.427934 L-Alanine + 0.00280616 Co2+ + 0.0311453 Phosphatidylglycerol dioctadecanoyl + 0.00280616 10-Formyltetrahydrofolate + 0.00280616 TPP + 0.0472019 L-Tryptophan + 0.00280616 CoA + 0.0250106 core oligosaccharide lipid A + 0.179456 L-Serine + 0.352233 L-Valine + 0.00280616 Ca2+ + 0.0792636 L-Histidine + 0.219088 L-Glutamine + 0.0311453 Stearoylcardiolipin (B. subtilis) + 0.127801 L-Methionine + 0.154519 L-Phenylalanine + 0.00280616 Menaquinone 8 + 0.00280616 fe3 + 0.00280616 NADP + 0.246697 L-Arginine + 0.0250106 Peptidoglycan polymer (n subunits) + 40.1102 ATP + 0.00280616 Mn2+ + 0.200831 L-Asparagine + 0.00280616 2-Demethylmenaquinone 8 + 0.00280616 Zn2+ + 0.00280616 S-Adenosyl-L-methionine + 0.0250106 Bactoprenyl diphosphate + 0.00280616 K+ + 0.00280616 Spermidine + 0.0761465 L-Cysteine + 0.200831 L-Aspartate + 0.00280616 Heme + 0.0841036 CTP + 0.0908319 UTP + 0.00280616 Cl- + 0.0186176 dATP + 0.0311453 phosphatidylethanolamine dioctadecanoyl + 0.00280616 Pyridoxal phosphate + 0.211073 L-Threonine -> Biomass + 40 ADP + 0.0250106 Peptidoglycan polymer (n-1 subunits) + 39.9972 Phosphate + 0.00280616 apo-ACP + 40 H+ + 0.00280616 Cobinamide + 0.484606 PPi + 0.00280616 Dimethylbenzimidazole in the cytosol_0. GramNegativeBiomass auto biomass, no gene assigned.
- Undecaprenyl-diphospho-N-acetylmuramoyl--N-acetylglucosamine-L-ala-D-glu-meso-2-6-diaminopimeloyl-D-ala-D-ala + Peptidoglycan polymer (n-1 subunits) <-> Bactoprenyl diphosphate + Peptidoglycan polymer (n subunits) in the cytosol_0. Peptidoglycan subunit synthesis, encoded by Latilactobacillus_curvatus_ELA204023__testmultiplegenomes.RAST.CDS.702 or Latilactobacillus_curvatus_ELA204023__testmultiplegenomes.RAST.CDS.1522 or Latilactobacillus_curvatus_ELA204023__testmultiplegenomes.RAST.CDS.1609.
- H2O + gly-asp-L <-> Glycine + L-Aspartate in the cytosol_0. aminopeptidase (EC 3.4.13.18), encoded by Latilactobacillus_curvatus_ELA204023__testmultiplegenomes.RAST.CDS.1573.
- H2O + Gly-Phe <-> Glycine + L-Phenylalanine in the cytosol_0. Gly-Phe aminopeptidase (EC 3.4.11.2), encoded by Latilactobacillus_curvatus_ELA204023__testmultiplegenomes.RAST.CDS.1573.
- H2O + L-alanylglycine <-> Glycine + L-Alanine in the cytosol_0. aminopeptidase (EC 3.4.13.18), encoded by Latilactobacillus_curvatus_ELA204023__testmultiplegenomes.RAST.CDS.1573.
- H2O + Gly-Tyr <-> Glycine + L-Tyrosine in the cytosol_0. Gly-Try aminopeptidase (EC 3.4.11.2), encoded by Latilactobacillus_curvatus_ELA204023__testmultiplegenomes.RAST.CDS.1573.
- H2O + Gly-Gln <-> Glycine + L-Glutamine in the cytosol_0. aminopeptidase (EC 3.4.13.18), encoded by Latilactobacillus_curvatus_ELA204023__testmultiplegenomes.RAST.CDS.1573.
- H2O + Gly-Cys <-> Glycine + L-Cysteine in the cytosol_0. Gly-Cys aminopeptidase (EC 3.4.11.2), encoded by Latilactobacillus_curvatus_ELA204023__testmultiplegenomes.RAST.CDS.1573.
- H2O + gly-glu-L <-> L-Glutamate + Glycine in the cytosol_0. methionyl aminopeptidase, encoded by Latilactobacillus_curvatus_ELA204023__testmultiplegenomes.RAST.CDS.1573.
- ATP + L-Glutamate + 10-Formyltetrahydrofolate -> ADP + Phosphate + H+ + 10-Formyl-THF-L-glutamate in the cytosol_0. 10-Formyltetrahydrofolate:L-glutamate ligase (ADP-forming) (EC 6.3.2.12, 6.3.2.17), encoded by Latilactobacillus_curvatus_ELA204023__testmultiplegenomes.RAST.CDS.1472 and Latilactobacillus_curvatus_ELA204023__testmultiplegenomes.RAST.CDS.1472.
- H2O + ala-L-glu-L <-> L-Glutamate + L-Alanine in the cytosol_0. methionyl aminopeptidase, encoded by Latilactobacillus_curvatus_ELA204023__testmultiplegenomes.RAST.CDS.1573.
- H2O + ala-L-Thr-L <-> L-Alanine + L-Threonine in the cytosol_0. methionyl aminopeptidase, encoded by Latilactobacillus_curvatus_ELA204023__testmultiplegenomes.RAST.CDS.1573.
- H2O + Ala-Gln <-> L-Alanine + L-Glutamine in the cytosol_0. aminopeptidase (EC 3.4.13.18), encoded by Latilactobacillus_curvatus_ELA204023__testmultiplegenomes.RAST.CDS.1573.
- H2O + ala-L-asp-L <-> L-Alanine + L-Aspartate in the cytosol_0. aminopeptidase (EC 3.4.13.18), encoded by Latilactobacillus_curvatus_ELA204023__testmultiplegenomes.RAST.CDS.1573.
- H2O + Ala-His <-> L-Alanine + L-Histidine in the cytosol_0. aminopeptidase (EC 3.4.13.18), encoded by Latilactobacillus_curvatus_ELA204023__testmultiplegenomes.RAST.CDS.1573.
- H2O + H+ + met-L-ala-L <-> L-Alanine + L-Methionine in the cytosol_0. methionyl aminopeptidase, encoded by Latilactobacillus_curvatus_ELA204023__testmultiplegenomes.RAST.CDS.1573.
- H2O + L-Methionine + trdox <-> trdrd + L-Methionine (R)-S-oxide in the cytosol_0. L methionine thioredoxin disulfide S oxidoreductase L methionine R S oxide forming (EC 1.8.4.14), encoded by Latilactobacillus_curvatus_ELA204023__testmultiplegenomes.RAST.CDS.556.
- H2O + trdox + Peptide-L-methionine <-> trdrd + Peptide-L-methionine (R)-S-oxide in the cytosol_0. peptide-methionine:thioredoxin-disulfide S-oxidoreductase (EC 1.8.4.12), encoded by Latilactobacillus_curvatus_ELA204023__testmultiplegenomes.RAST.CDS.1457.
- H2O + Gly-Met <-> Glycine + L-Methionine in the cytosol_0. aminopeptidase (EC 3.4.13.18), encoded by Latilactobacillus_curvatus_ELA204023__testmultiplegenomes.RAST.CDS.1573.
- H2O + Gly-Leu <-> Glycine + L-Leucine in the cytosol_0. Gly-Leu aminopeptidase (EC 3.4.11.2), encoded by Latilactobacillus_curvatus_ELA204023__testmultiplegenomes.RAST.CDS.1573.
- H2O + gly-asn-L <-> Glycine + L-Asparagine in the cytosol_0. methionyl aminopeptidase, encoded by Latilactobacillus_curvatus_ELA204023__testmultiplegenomes.RAST.CDS.1573.
- H2O + 1-Acyl-sn-glycero-3-phosphoethanolamine hexadec-9-enoyl <-> H+ + Glycerophosphoethanolamine + hexadecenoate in the cytosol_0. Lysophospholipase L1 (2-acylglycerophosphoethanolamine, n-C16:1) (periplasm) (EC 3.1.1.5), encoded by Latilactobacillus_curvatus_ELA204023__testmultiplegenomes.RAST.CDS.110.
- H2O + 2-Acyl-sn-glycero-3-phosphoethanolamine dodecanoyl <-> H+ + Glycerophosphoethanolamine + ddca in the cytosol_0. Lysophospholipase L2 (2-acylglycerophosphoethanolamine, n-C12:0) (EC 3.1.1.5), encoded by Latilactobacillus_curvatus_ELA204023__testmultiplegenomes.RAST.CDS.110.
- H2O + 2-Acyl-sn-glycero-3-phosphoethanolamine (n-C16:0) <-> H+ + Palmitate + Glycerophosphoethanolamine in the cytosol_0. Lysophospholipase L2 (2-acylglycerophosphoethanolamine, n-C16:0) (EC 3.1.1.5), encoded by Latilactobacillus_curvatus_ELA204023__testmultiplegenomes.RAST.CDS.110.
- H2O + 1-hexadecanoyl-sn-glycerol 3-phosphate <-> 2 H+ + Glycerol-3-phosphate + Palmitate in the cytosol_0. Lysophospholipase L1 (2-acylglycerophosphotidate, n-C16:0) (periplasm) (EC 3.1.1.5), encoded by Latilactobacillus_curvatus_ELA204023__testmultiplegenomes.RAST.CDS.110.
- Glycerol-3-phosphate + Menaquinone 8 -> Glycerone-phosphate + Menaquinol 8 in the cytosol_0. glycerol-3-phosphate dehydrogenase (menaquinone-8) (EC 1.1.99.5), encoded by Latilactobacillus_curvatus_ELA204023__testmultiplegenomes.RAST.CDS.672.
- Glycerol-3-phosphate + CDP-1,2-diisopentadecanoylglycerol <-> CMP + Diisopentadecanoylphosphatidylglycerophosphate in the cytosol_0. isopentadecanoyl-CDPdiacylglycerol:sn-glycerol-3-phosphate 3-phosphatidyltransferase (EC 2.7.8.5), encoded by Latilactobacillus_curvatus_ELA204023__testmultiplegenomes.RAST.CDS.322.
- H2O + 2-dodecanoyl-sn-glycerol 3-phosphate <-> 2 H+ + Glycerol-3-phosphate + ddca in the cytosol_0. Lysophospholipase L2 (2-acylglycerophosphotidate, n-C12:0) (EC 3.1.1.5), encoded by Latilactobacillus_curvatus_ELA204023__testmultiplegenomes.RAST.CDS.110.
- H2O + 1-dodecanoyl-sn-glycerol 3-phosphate <-> H+ + Glycerol-3-phosphate + ddca in the cytosol_0. Lysophospholipase L1 (2-acylglycerophosphotidate, n-C12:0) (periplasm) (EC 3.1.1.5), encoded by Latilactobacillus_curvatus_ELA204023__testmultiplegenomes.RAST.CDS.110.
- H2O + 2-octadec-11-enoyl-sn-glycerol 3-phosphate <-> 2 H+ + Glycerol-3-phosphate + octadecenoate in the cytosol_0. Lysophospholipase L2 (2-acylglycerophosphotidate, n-C18:1) (EC 3.1.1.5), encoded by Latilactobacillus_curvatus_ELA204023__testmultiplegenomes.RAST.CDS.110.
- H2O + 1-octadec-11-enoyl-sn-glycerol 3-phosphate <-> 2 H+ + Glycerol-3-phosphate + octadecenoate in the cytosol_0. Lysophospholipase L1 (2-acylglycerophosphotidate, n-C18:1) (periplasm) (EC 3.1.1.5), encoded by Latilactobacillus_curvatus_ELA204023__testmultiplegenomes.RAST.CDS.110.
- Glycerol-3-phosphate + CDP-1,2-dianteisopentadecanoylglycerol <-> CMP + Dianteisopentadecanoylphosphatidylglycerophosphate in the cytosol_0. anteisopentadecanoyl-CDPdiacylglycerol:sn-glycerol-3-phosphate 3-phosphatidyltransferase (EC 2.7.8.5), encoded by Latilactobacillus_curvatus_ELA204023__testmultiplegenomes.RAST.CDS.322.
- Glycerol-3-phosphate + CDP-1,2-dihexadecanoylglycerol <-> CMP + Phosphatidylglycerophosphate dihexadecanoyl in the cytosol_0. Phosphatidylglycerol synthase (n-C16:0) (EC 2.7.8.5), encoded by Latilactobacillus_curvatus_ELA204023__testmultiplegenomes.RAST.CDS.322.
- Glycerol-3-phosphate + CDP-1,2-dioctadec-11-enoylglycerol <-> CMP + Phosphatidylglycerophosphate dioctadec-11-enoyl in the cytosol_0. Phosphatidylglycerol synthase (n-C18:1) (EC 2.7.8.5), encoded by Latilactobacillus_curvatus_ELA204023__testmultiplegenomes.RAST.CDS.322.
- H2O + 2-octadecanoyl-sn-glycerol 3-phosphate <-> 2 H+ + Glycerol-3-phosphate + ocdca in the cytosol_0. Lysophospholipase L2 (2-acylglycerophosphotidate, n-C18:0) (EC 3.1.1.5), encoded by Latilactobacillus_curvatus_ELA204023__testmultiplegenomes.RAST.CDS.110.
- H2O + 1-octadecanoyl-sn-glycerol 3-phosphate <-> H+ + Glycerol-3-phosphate + ocdca in the cytosol_0. Lysophospholipase L1 (2-acylglycerophosphotidate, n-C18:0) (periplasm) (EC 3.1.1.5), encoded by Latilactobacillus_curvatus_ELA204023__testmultiplegenomes.RAST.CDS.110.
- Glycerol-3-phosphate + CDP-1,2-diisohexadecanoylglycerol <-> CMP + Diisohexadecanoylphosphatidylglycerophosphate in the cytosol_0. isohexadecanoyl-CDPdiacylglycerol:sn-glycerol-3-phosphate 3-phosphatidyltransferase (EC 2.7.8.5), encoded by Latilactobacillus_curvatus_ELA204023__testmultiplegenomes.RAST.CDS.322.
- H2O + 2-hexadec-9-enoyl-sn-glycerol 3-phosphate <-> 2 H+ + Glycerol-3-phosphate + hexadecenoate in the cytosol_0. Lysophospholipase L2 (2-acylglycerophosphotidate, n-C16:1) (EC 3.1.1.5), encoded by Latilactobacillus_curvatus_ELA204023__testmultiplegenomes.RAST.CDS.110.
- Glycerol-3-phosphate + Dodecanoyl-ACP -> ACP + 1-dodecanoyl-sn-glycerol 3-phosphate in the cytosol_0. glycerol-3-phosphate acyltransferase (C12:0) (EC 2.3.1.15), encoded by Latilactobacillus_curvatus_ELA204023__testmultiplegenomes.RAST.CDS.1508.
- CoA + H+ + Octodecanoyl-ACP <-> strcoa + ACP in the cytosol_0. stearyl-ACP:[acyl-carrier-protein] transferase (EC 2.3.1.3), encoded by Latilactobacillus_curvatus_ELA204023__testmultiplegenomes.RAST.CDS.617.
- ATP + ACP + hexadecenoate -> PPi + AMP + 2 H+ + Hexadecenoyl-ACP in the cytosol_0. acyl-[acyl-carrier-protein] synthetase  (n-C16:1) (EC 6.2.1.20), encoded by Latilactobacillus_curvatus_ELA204023__testmultiplegenomes.RAST.CDS.1508.
- ATP + ddca + ACP -> PPi + AMP + H+ + Dodecanoyl-ACP in the cytosol_0. laurate acyl carrier protein ligase (EC 6.2.1.20), encoded by Latilactobacillus_curvatus_ELA204023__testmultiplegenomes.RAST.CDS.1508.
- Malonyl-acyl-carrierprotein- + NADPH + Dodecanoyl-ACP -> NADP + ACP + HMA + CO2 in the cytosol_0. 3-hydroxy-myristoyl-ACP synthesis, encoded by unknown gene.
- ATP + ACP + tetradecenoate -> PPi + AMP + 2 H+ + Tetradecenoyl-ACP in the cytosol_0. acyl-[acyl-carrier-protein] synthetase  (n-C14:1) (EC 6.2.1.20), encoded by Latilactobacillus_curvatus_ELA204023__testmultiplegenomes.RAST.CDS.1508.
- 2 H+ + Glycerol-3-phosphate + Tetradecenoyl-ACP -> ACP + 1-tetradec-7-enoyl-sn-glycerol 3-phosphate in the cytosol_0. glycerol-3-phosphate acyltransferase (C14:1) (EC 2.3.1.15), encoded by Latilactobacillus_curvatus_ELA204023__testmultiplegenomes.RAST.CDS.1508.
- Myristic acid + ACP + ATP -> AMP + Myristoyl-ACP + H+ + PPi in the cytosol_0. myristate acyl carrier protein ligase (EC 6.2.1.20), encoded by unknown gene.
- H2O + 1-tetradec-7-enoyl-sn-glycerol 3-phosphate -> 2 H+ + Glycerol-3-phosphate + tetradecenoate in the cytosol_0. Lysophospholipase L1 (2-acylglycerophosphotidate, n-C14:1) (periplasm) (EC 3.1.1.5), encoded by Latilactobacillus_curvatus_ELA204023__testmultiplegenomes.RAST.CDS.110.
- Glycerol-3-phosphate + CDP-1,2-dioctadecanoylglycerol <-> CMP + Phosphatidylglycerophosphate dioctadecanoyl in the cytosol_0. Phosphatidylglycerol synthase (n-C18:0) (EC 2.7.8.5), encoded by Latilactobacillus_curvatus_ELA204023__testmultiplegenomes.RAST.CDS.322.
- Phosphatidylglycerophosphate dioctadecanoyl + H2O -> H+ + Phosphatidylglycerol dioctadecanoyl + Phosphate in the cytosol_0. phosphatidylglycerol phosphate phosphatase (n-C18:0) (EC 3.1.3.27), encoded by unknown gene.
- 2 Phosphatidylglycerol dioctadecanoyl -> Stearoylcardiolipin (B. subtilis) + Glycerol in the cytosol_0. stearoyl-cardiolipin synthase, encoded by unknown gene.
- H2O + 2-hexadecanoyl-sn-glycerol 3-phosphate <-> 2 H+ + Glycerol-3-phosphate + Palmitate in the cytosol_0. Lysophospholipase L2 (2-acylglycerophosphotidate, n-C16:0) (EC 3.1.1.5), encoded by Latilactobacillus_curvatus_ELA204023__testmultiplegenomes.RAST.CDS.110.
- Glycerol-3-phosphate + CDP-1,2-ditetradec-7-enoylglycerol <-> CMP + Phosphatidylglycerophosphate ditetradec-7-enoyl in the cytosol_0. Phosphatidylglycerol synthase (n-C14:1) (EC 2.7.8.5), encoded by Latilactobacillus_curvatus_ELA204023__testmultiplegenomes.RAST.CDS.322.
- H2O + 2-tetradecanoyl-sn-glycerol 3-phosphate <-> 2 H+ + Glycerol-3-phosphate + Myristic acid in the cytosol_0. Lysophospholipase L2 (2-acylglycerophosphotidate, n-C14:0) (EC 3.1.1.5), encoded by Latilactobacillus_curvatus_ELA204023__testmultiplegenomes.RAST.CDS.110.
- H2O + Glycerophosphoserine <-> L-Serine + H+ + Glycerol-3-phosphate in the cytosol_0. Glycerophosphodiester phosphodiesterase (Glycerophosphoserine) (EC 3.1.4.46), encoded by Latilactobacillus_curvatus_ELA204023__testmultiplegenomes.RAST.CDS.1119 or Latilactobacillus_curvatus_ELA204023__testmultiplegenomes.RAST.CDS.1600 or Latilactobacillus_curvatus_ELA204023__testmultiplegenomes.RAST.CDS.724 or Latilactobacillus_curvatus_ELA204023__testmultiplegenomes.RAST.CDS.396.
- CDP-1,2-dioctadecanoylglycerol + L-Serine -> CMP + phosphatidylserine dioctadecanoyl + 2 H+ in the cytosol_0. Phosphatidylserine syntase (n-C18:0) (EC 2.7.8.8), encoded by unknown gene.
- phosphatidylserine dioctadecanoyl + 2 H+ -> phosphatidylethanolamine dioctadecanoyl + CO2 in the cytosol_0. Phosphatidylserine decarboxylase (n-C18:0) (EC 4.1.1.65), encoded by unknown gene.
- Glycerol-3-phosphate + CDP-1,2-dianteisoheptadecanoylglycerol <-> CMP + Dianteisoheptadecanoylphosphatidylglycerophosphate in the cytosol_0. anteisoheptadecanoyl-CDPdiacylglycerol:sn-glycerol-3-phosphate 3-phosphatidyltransferase (EC 2.7.8.5), encoded by Latilactobacillus_curvatus_ELA204023__testmultiplegenomes.RAST.CDS.322.
- Glycerol-3-phosphate + CDP-1,2-ditetradecanoylglycerol <-> CMP + Phosphatidylglycerophosphate ditetradecanoyl in the cytosol_0. Phosphatidylglycerol synthase (n-C14:0) (EC 2.7.8.5), encoded by Latilactobacillus_curvatus_ELA204023__testmultiplegenomes.RAST.CDS.322.
- Glycerol-3-phosphate + CDP-1,2-diisoheptadecanoylglycerol <-> CMP + Diisoheptadecanoylphosphatidylglycerophosphate in the cytosol_0. isoheptadecanoyl-CDPdiacylglycerol:sn-glycerol-3-phosphate 3-phosphatidyltransferase (EC 2.7.8.5), encoded by Latilactobacillus_curvatus_ELA204023__testmultiplegenomes.RAST.CDS.322.
- 2 H+ + Glycerol-3-phosphate + Palmitoyl-ACP -> ACP + 1-hexadecanoyl-sn-glycerol 3-phosphate in the cytosol_0. glycerol-3-phosphate acyltransferase (C16:0) (EC 2.3.1.15), encoded by Latilactobacillus_curvatus_ELA204023__testmultiplegenomes.RAST.CDS.1508.
- H2O + 1-hexadec-9-enoyl-sn-glycerol 3-phosphate <-> 2 H+ + Glycerol-3-phosphate + hexadecenoate in the cytosol_0. Lysophospholipase L1 (2-acylglycerophosphotidate, n-C16:1) (periplasm) (EC 3.1.1.5), encoded by Latilactobacillus_curvatus_ELA204023__testmultiplegenomes.RAST.CDS.110.
- Glycerol-3-phosphate + CDP-1,2-diisotetradecanoylglycerol <-> CMP + Diisotetradecanoylphosphatidylglycerophosphate in the cytosol_0. isotetradecanoyl-CDPdiacylglycerol:sn-glycerol-3-phosphate 3-phosphatidyltransferase (EC 2.7.8.5), encoded by Latilactobacillus_curvatus_ELA204023__testmultiplegenomes.RAST.CDS.322.
- H2O + 1-tetradecanoyl-sn-glycerol 3-phosphate <-> H+ + Glycerol-3-phosphate + Myristic acid in the cytosol_0. Lysophospholipase L1 (2-acylglycerophosphotidate, n-C14:0) (periplasm) (EC 3.1.1.5), encoded by Latilactobacillus_curvatus_ELA204023__testmultiplegenomes.RAST.CDS.110.
- Glycerol-3-phosphate + CDP-1,2-didodecanoylglycerol <-> CMP + Phosphatidylglycerophosphate didodecanoyl in the cytosol_0. Phosphatidylglycerol synthase (n-C12:0) (EC 2.7.8.5), encoded by Latilactobacillus_curvatus_ELA204023__testmultiplegenomes.RAST.CDS.322.
- Glycerol-3-phosphate + CDP-1,2-dihexadec-9-enoylglycerol <-> CMP + Phosphatidylglycerophosphate dihexadec-9-enoyl in the cytosol_0. Phosphatidylglycerol synthase (n-C16:1) (EC 2.7.8.5), encoded by Latilactobacillus_curvatus_ELA204023__testmultiplegenomes.RAST.CDS.322.
- H2O + 2-Acyl-sn-glycero-3-phosphoethanolamine tetradecanoyl <-> H+ + Glycerophosphoethanolamine + Myristic acid in the cytosol_0. Lysophospholipase L2 (2-acylglycerophosphoethanolamine, n-C14:0) (EC 3.1.1.5), encoded by Latilactobacillus_curvatus_ELA204023__testmultiplegenomes.RAST.CDS.110.
- H2O + 2-Acyl-sn-glycero-3-phosphoethanolamine octadec-11-enoyl <-> H+ + Glycerophosphoethanolamine + octadecenoate in the cytosol_0. Lysophospholipase L2 (2-acylglycerophosphoethanolamine, n-C18:1) (EC 3.1.1.5), encoded by Latilactobacillus_curvatus_ELA204023__testmultiplegenomes.RAST.CDS.110.
- H2O + 2-Acyl-sn-glycero-3-phosphoethanolamine (n-C18:0) <-> H+ + Glycerophosphoethanolamine + ocdca in the cytosol_0. Lysophospholipase L2 (2-acylglycerophosphoethanolamine, n-C18:0) (EC 3.1.1.5), encoded by Latilactobacillus_curvatus_ELA204023__testmultiplegenomes.RAST.CDS.110.
- H2O + 1-Acyl-sn-glycero-3-phosphoethanolamine tetradecanoyl <-> H+ + Glycerophosphoethanolamine + Myristic acid in the cytosol_0. Lysophospholipase L1 (2-acylglycerophosphoethanolamine, n-C14:0) (periplasm) (EC 3.1.1.5), encoded by Latilactobacillus_curvatus_ELA204023__testmultiplegenomes.RAST.CDS.110.
- H2O + 1-Acyl-sn-glycero-3-phosphoethanolamine dodecanoyl <-> H+ + Glycerophosphoethanolamine + ddca in the cytosol_0. Lysophospholipase L1 (2-acylglycerophosphoethanolamine, n-C12:0) (periplasm) (EC 3.1.1.5), encoded by Latilactobacillus_curvatus_ELA204023__testmultiplegenomes.RAST.CDS.110.
- H2O + 1-Acyl-sn-glycero-3-phosphoethanolamine hexadecanoyl <-> H+ + Palmitate + Glycerophosphoethanolamine in the cytosol_0. Lysophospholipase L1 (2-acylglycerophosphoethanolamine, n-C16:0) (periplasm) (EC 3.1.1.5), encoded by Latilactobacillus_curvatus_ELA204023__testmultiplegenomes.RAST.CDS.110.
- H2O + 1-Acyl-sn-glycero-3-phosphoglycerol hexadecanoyl <-> H+ + Palmitate + Glycerophosphoglycerol in the cytosol_0. Lysophospholipase L1 (2-acylglycerophosphoglycerol, n-C16:0) (periplasm) (EC 3.1.1.5), encoded by Latilactobacillus_curvatus_ELA204023__testmultiplegenomes.RAST.CDS.110.
- H2O + 2-Acyl-sn-glycero-3-phosphoglycerol hexadecanoyl <-> H+ + Palmitate + Glycerophosphoglycerol in the cytosol_0. Lysophospholipase L2 (2-acylglycerophosphoglycerol, n-C16:0) (EC 3.1.1.5), encoded by Latilactobacillus_curvatus_ELA204023__testmultiplegenomes.RAST.CDS.110.
- H2O + Glycerophosphoglycerol -> H+ + Glycerol-3-phosphate + Glycerol in the cytosol_0. Glycerophosphodiester phosphodiesterase (Glycerophosphoglycerol) (EC 3.1.4.46), encoded by Latilactobacillus_curvatus_ELA204023__testmultiplegenomes.RAST.CDS.724 or Latilactobacillus_curvatus_ELA204023__testmultiplegenomes.RAST.CDS.396 or Latilactobacillus_curvatus_ELA204023__testmultiplegenomes.RAST.CDS.1600 or Latilactobacillus_curvatus_ELA204023__testmultiplegenomes.RAST.CDS.1119.
- H2O + 1-Acyl-sn-glycero-3-phosphoglycerol hexadec-9-enoyl <-> H+ + Glycerophosphoglycerol + hexadecenoate in the cytosol_0. Lysophospholipase L1 (2-acylglycerophosphoglycerol, n-C16:1) (periplasm) (EC 3.1.1.5), encoded by Latilactobacillus_curvatus_ELA204023__testmultiplegenomes.RAST.CDS.110.
- H2O + 2-Acyl-sn-glycero-3-phosphoglycerol dodecanoyl <-> H+ + ddca + Glycerophosphoglycerol in the cytosol_0. Lysophospholipase L2 (2-acylglycerophosphoglycerol, n-C12:0) (EC 3.1.1.5), encoded by Latilactobacillus_curvatus_ELA204023__testmultiplegenomes.RAST.CDS.110.
- H2O + 1-Acyl-sn-glycero-3-phosphoglycerol dodecanoyl <-> H+ + ddca + Glycerophosphoglycerol in the cytosol_0. Lysophospholipase L1 (2-acylglycerophosphoglycerol, n-C12:0) (periplasm) (EC 3.1.1.5), encoded by Latilactobacillus_curvatus_ELA204023__testmultiplegenomes.RAST.CDS.110.
- H2O + 1-Acyl-sn-glycero-3-phosphoglycerol octadecanoyl <-> H+ + ocdca + Glycerophosphoglycerol in the cytosol_0. Lysophospholipase L1 (2-acylglycerophosphoglycerol, n-C18:0) (periplasm) (EC 3.1.1.5), encoded by Latilactobacillus_curvatus_ELA204023__testmultiplegenomes.RAST.CDS.110.
- H2O + 2-Acyl-sn-glycero-3-phosphoglycerol octadecanoyl <-> H+ + ocdca + Glycerophosphoglycerol in the cytosol_0. Lysophospholipase L2 (2-acylglycerophosphoglycerol, n-C18:0) (EC 3.1.1.5), encoded by Latilactobacillus_curvatus_ELA204023__testmultiplegenomes.RAST.CDS.110.
- H2O + 1-Acyl-sn-glycero-3-phosphoglycerol tetradec-7-enoyl <-> H+ + Glycerophosphoglycerol + tetradecenoate in the cytosol_0. Lysophospholipase L1 (2-acylglycerophosphoglycerol, n-C14:1) (periplasm) (EC 3.1.1.5), encoded by Latilactobacillus_curvatus_ELA204023__testmultiplegenomes.RAST.CDS.110.
- H2O + 2-Acyl-sn-glycero-3-phosphoglycerol tetradecanoyl <-> H+ + Glycerophosphoglycerol + Myristic acid in the cytosol_0. Lysophospholipase L2 (2-acylglycerophosphoglycerol, n-C14:0) (EC 3.1.1.5), encoded by Latilactobacillus_curvatus_ELA204023__testmultiplegenomes.RAST.CDS.110.
- H2O + 2-Acyl-sn-glycero-3-phosphoglycerol octadec-11-enoyl <-> H+ + Glycerophosphoglycerol + octadecenoate in the cytosol_0. Lysophospholipase L2 (2-acylglycerophosphoglycerol, n-C18:1) (EC 3.1.1.5), encoded by Latilactobacillus_curvatus_ELA204023__testmultiplegenomes.RAST.CDS.110.
- H2O + 1-Acyl-sn-glycero-3-phosphoglycerol tetradecanoyl <-> H+ + Glycerophosphoglycerol + Myristic acid in the cytosol_0. Lysophospholipase L1 (2-acylglycerophosphoglycerol, n-C14:0) (periplasm) (EC 3.1.1.5), encoded by Latilactobacillus_curvatus_ELA204023__testmultiplegenomes.RAST.CDS.110.
- H2O + 1-Acyl-sn-glycero-3-phosphoglycerol octadec-11-enoyl <-> H+ + Glycerophosphoglycerol + octadecenoate in the cytosol_0. Lysophospholipase L1 (2-acylglycerophosphoglycerol, n-C18:1) (periplasm) (EC 3.1.1.5), encoded by Latilactobacillus_curvatus_ELA204023__testmultiplegenomes.RAST.CDS.110.
- H2O + 2-Acyl-sn-glycero-3-phosphoglycerol hexadec-9-enoyl <-> H+ + Glycerophosphoglycerol + hexadecenoate in the cytosol_0. Lysophospholipase L2 (2-acylglycerophosphoglycerol, n-C16:1) (EC 3.1.1.5), encoded by Latilactobacillus_curvatus_ELA204023__testmultiplegenomes.RAST.CDS.110.
- H2O + 2-Acyl-sn-glycero-3-phosphoethanolamine hexadec-9-enoyl <-> H+ + Glycerophosphoethanolamine + hexadecenoate in the cytosol_0. Lysophospholipase L2 (2-acylglycerophosphoethanolamine, n-C16:1) (EC 3.1.1.5), encoded by Latilactobacillus_curvatus_ELA204023__testmultiplegenomes.RAST.CDS.110.
- H2O + 1-Acyl-sn-glycero-3-phosphoethanolamine tetradec-7-enoyl <-> H+ + Glycerophosphoethanolamine + tetradecenoate in the cytosol_0. Lysophospholipase L1 (2-acylglycerophosphoethanolamine, n-C14:1) (periplasm) (EC 3.1.1.5), encoded by Latilactobacillus_curvatus_ELA204023__testmultiplegenomes.RAST.CDS.110.
- ATP + 1,2-Diacyl-sn-glycerol ditetradec-7-enoyl -> ADP + 1,2-ditetradec-7-enoyl-sn-glycerol 3-phosphate in the cytosol_0. diacylglycerol kinase (n-C14:1) (EC 2.7.1.107), encoded by Latilactobacillus_curvatus_ELA204023__testmultiplegenomes.RAST.CDS.1446.
- CTP + 1,2-ditetradec-7-enoyl-sn-glycerol 3-phosphate -> PPi + H+ + CDP-1,2-ditetradec-7-enoylglycerol in the cytosol_0. CDP-diacylglycerol synthetase (n-C14:1) (EC 2.7.7.41), encoded by Latilactobacillus_curvatus_ELA204023__testmultiplegenomes.RAST.CDS.1213.
- ATP + 1,2-Dianteisoheptadecanoyl-sn-glycerol <-> ADP + 1,2-dianteisoheptadecanoyl-sn-glycerol 3-phosphate in the cytosol_0. anteisoheptadecanoyl-Diacylglycerol kinase (EC 2.7.1.107), encoded by Latilactobacillus_curvatus_ELA204023__testmultiplegenomes.RAST.CDS.1446.
- CTP + 1,2-dianteisoheptadecanoyl-sn-glycerol 3-phosphate -> PPi + H+ + CDP-1,2-dianteisoheptadecanoylglycerol in the cytosol_0. anteisoheptadecanoyl-phosphatidate cytidylyltransferase (EC 2.7.7.41), encoded by Latilactobacillus_curvatus_ELA204023__testmultiplegenomes.RAST.CDS.1213.
- H2O + ATP + Selenomethionine -> Phosphate + PPi + H+ + Se-Adenosylselenomethionine in the cytosol_0. ATP L selenomethione S adenosyltransferase (EC 2.5.1.6), encoded by Latilactobacillus_curvatus_ELA204023__testmultiplegenomes.RAST.CDS.305.
- NAD + TTP -> NADP + H+ + dTDP in the cytosol_0. NAD kinase (dTTP) (EC 2.7.1.23), encoded by Latilactobacillus_curvatus_ELA204023__testmultiplegenomes.RAST.CDS.127.
- 24 UDP-N-acetylglucosamine + Palmitoyllipoteichoic acid (n=24), linked, unsubstituted <-> 24 UDP + Palmitoyllipoteichoic acid (n=24), linked, N-acetyl-D-glucosamine in the cytosol_0. palmitoyl-lipoteichoic acid synthesis (n=24), linked, N-acetylglucosamine substituted (EC 2.7.8.-), encoded by Latilactobacillus_curvatus_ELA204023__testmultiplegenomes.RAST.CDS.327.
- H2O + gly-pro-L -> Glycine + L-Proline in the cytosol_0. methionyl aminopeptidase, encoded by Latilactobacillus_curvatus_ELA204023__testmultiplegenomes.RAST.CDS.1573.
- ATP + 1,2-Diisopentadecanoyl-sn-glycerol <-> ADP + 1,2-diisopentadecanoyl-sn-glycerol 3-phosphate in the cytosol_0. isopentadecanoyl-Diacylglycerol kinase (EC 2.7.1.107), encoded by Latilactobacillus_curvatus_ELA204023__testmultiplegenomes.RAST.CDS.1446.
- CTP + 1,2-diisopentadecanoyl-sn-glycerol 3-phosphate -> PPi + H+ + CDP-1,2-diisopentadecanoylglycerol in the cytosol_0. isopentadecanoyl-phosphatidate cytidylyltransferase (EC 2.7.7.41), encoded by Latilactobacillus_curvatus_ELA204023__testmultiplegenomes.RAST.CDS.1213.
- 24 UDP-N-acetylglucosamine + Anteisopentadecanoyllipoteichoic acid (n=24), linked, unsubstituted <-> 24 UDP + Anteisopentadecanoyllipoteichoic acid (n=24), linked, N-acetyl-D-glucosamine in the cytosol_0. anteisopentadecanoyl-lipoteichoic acid synthesis (n=24), linked, N-acetylglucosamine substituted (EC 2.7.8.-), encoded by Latilactobacillus_curvatus_ELA204023__testmultiplegenomes.RAST.CDS.327.
- ATP + 1,2-Diacyl-sn-glycerol dioctadec-11-enoyl <-> ADP + 1,2-dioctadec-11-enoyl-sn-glycerol 3-phosphate in the cytosol_0. diacylglycerol kinase (n-C18:1) (EC 2.7.1.107), encoded by Latilactobacillus_curvatus_ELA204023__testmultiplegenomes.RAST.CDS.1446.
- CTP + 1,2-dioctadec-11-enoyl-sn-glycerol 3-phosphate -> PPi + H+ + CDP-1,2-dioctadec-11-enoylglycerol in the cytosol_0. CDP-diacylglycerol synthetase (n-C18:1) (EC 2.7.7.41), encoded by Latilactobacillus_curvatus_ELA204023__testmultiplegenomes.RAST.CDS.1213.
- ATP + 1,2-Diacyl-sn-glycerol dihexadecanoyl -> ADP + 1,2-dihexadecanoyl-sn-glycerol 3-phosphate in the cytosol_0. diacylglycerol kinase (n-C16:0) (EC 2.7.1.107), encoded by Latilactobacillus_curvatus_ELA204023__testmultiplegenomes.RAST.CDS.1446.